One subsystem of B_producta (DriesClose/Validation-PaRMMoSaHN), a genome-scale metabolic model of an organism or community that the file does not name: 6 reactions and 2 genes.

reaction | equation | compartment | EC | gene rule | PMID
GTP 7,8-8,9-dihydrolase | H2O + GTP → 2 H+ + Formate + 7,8-Dihydroneopterin 3'-triphosphate | cytosol | 3.5.4.16 | OCPOBL_25705 | -
formamidopyrimidine nucleoside triphosphate amidohydrolase | H2O + Formamidopyrimidine nucleoside triphosphate ⇌ H+ + Formate + 2,5-Diaminopyrimidine nucleoside triphosphate | cytosol | 3.5.4.16 | OCPOBL_25705 | -
2,5-Diaminopyrimidine nucleoside triphosphate mutase | 2,5-Diaminopyrimidine nucleoside triphosphate ⇌ 2,5-Diamino-6-(5'-triphosphoryl-3',4'-trihydroxy-2'-oxopentyl)- amino-4-oxopyrimidine | cytosol | 3.5.4.16 | OCPOBL_25705 | -
2-Amino-4-hydroxy-6-(erythro-1,2,3-trihydroxypropyl) dihydropteridine triphosphate hydrolase | 2,5-Diamino-6-(5'-triphosphoryl-3',4'-trihydroxy-2'-oxopentyl)- amino-4-oxopyrimidine → H2O + 7,8-Dihydroneopterin 3'-triphosphate | cytosol | 3.5.4.16 | OCPOBL_25705 | -
GTP 8,9-hydrolase | H2O + GTP → H+ + Formamidopyrimidine nucleoside triphosphate | cytosol | 3.5.4.16 | OCPOBL_25705 | -
Guanine aminohydrolase | H2O + H+ + Guanine → NH3 + XAN | cytosol | 3.5.4.3 | OCPOBL_03405 | -

Genes: OCPOBL_25705, OCPOBL_03405

Subsystem: drosopterin and aurodrosopterin biosynthesis